Membrane Metabolism in Mycobacterium tuberculosis H37Rv
Subsystem of GSMNTB1_1 (Braden-Griebel/mycogeneexplorer), a genome-scale metabolic model of Mycobacterium tuberculosis H37Rv. It holds 8 reactions and 4 genes.
The model file names no subsystems; reactions are grouped by the subsystem or pathway that their identifiers have in BiGG, VMH, KEGG or MetaCyc, so a group may be only a fragment of its pathway.

1. iNJ661_CDAPPA160
   CDPDG -> 2 H + CMP + PA  (cytosol)
   Genes: cdh [Rv2289]

2. iNJ661_PREPHACPH
   phthiocerol precursor bound ACP -> H + ACP + phthiocerol precursor  (cytosol)
   Genes: tesA [Rv2928]

3. iNJ661_PREPPACPH
   phenolic phthiocerol precursor bound ACP -> H + ACP + phenolic phthiocerol precursor  (cytosol)
   Genes: tesA [Rv2928]

4. iNJ661_FASM1601
   H + 2 NADPH + SMMALONYLCOA + HEXADECANOATE -> NADP + CO2 + COA + METHYL_OCTADECANOATE  (cytosol)
   Genes: pks8 [Rv1662] or pks17 [Rv1663]

5. iNJ661_FASM1801
   3 H + 2 NADPH + SMMALONYLCOA + METHYL_OCTADECANOATE -> 2 NADP + CO2 + COA + di-methyl arachic acid  (cytosol)
   Genes: pks8 [Rv1662] or pks17 [Rv1663]

6. iNJ661_FASM2001
   H + 2 NADPH + SMMALONYLCOA + di-methyl arachic acid -> 2 NADP + CO2 + COA + tri-methyl behenic acid  (cytosol)
   Genes: pks8 [Rv1662] or pks17 [Rv1663]

7. iNJ661_FASM180
   15 H + 10 NADPH + SMMALONYLCOA + 4 MALCOA + OCTANOATE -> 10 NADP + 5 CO2 + 5 COA + TUBERCULOSTEROYL_ACP  (cytosol)
   Genes: pks8 [Rv1662] or pks17 [Rv1663]

8. iNJ661_FASM2002
   3 H + 2 NADPH + SMMALONYLCOA + OCTADECANOATE -> 2 NADP + CO2 + COA + methyl arachidic acid  (cytosol)
   Genes: pks8 [Rv1662] or pks17 [Rv1663]

Genes: cdh, tesA, pks8, pks17